AGORA2 Escherichia coli 0 1304: Drug metabolism
Organism: Escherichia coli 0 1304
184 reactions and 5 genes.

reaction | equation | compartment | EC | gene rule | PMID
1-hydroxy S-ibuprofen beta-glucuronidase | 1-hydroxy S-ibuprofen-glucuronide + H2O → 1-hydroxy S-ibuprofen + D-glucuronate + H+ | cytosol | - | 1005441.3.2305_56.peg or 1005441.3.2306_56.peg | -
1-OH-midazolam-glucuronide beta-glucuronidase | 1-OH-midazolam-glucuronide + H2O → 1-OH-midazolam + D-glucuronate | cytosol | - | 1005441.3.2305_56.peg or 1005441.3.2306_56.peg | -
2-hydroxy-atorvastatin-acyl-glucuronide beta-glucuronidase | 2-hydroxy-atorvastatin-acyl-glucuronide + H2O → 2-hydroxy-atorvastatin-acid / ortho-hydroxy-atorvastatin acid + D-glucuronate + H+ | cytosol | - | 1005441.3.2305_56.peg or 1005441.3.2306_56.peg | -
2-hydroxy-atorvastatin-lactone-glucuronide beta-glucuronidase | 2-hydroxy-atorvastatin-lactone-glucuronide + H2O → 2-hydroxy-atorvastatin-lactone / ortho-hydroxy-atorvastatin lactone + D-glucuronate | cytosol | - | 1005441.3.2305_56.peg or 1005441.3.2306_56.peg | -
2-hydroxy-S-ibuprofen beta-glucuronidase | 2-hydroxy S-ibuprofen-glucuronide + H2O → 2-hydroxy-S-ibuprofen + D-glucuronate + H+ | cytosol | - | 1005441.3.2305_56.peg or 1005441.3.2306_56.peg | -
2-Hydroxy Carbamazepine Glucuronide beta-glucuronidase | 2-Hydroxy Carbamazepine Glucuronide + H2O → 2-Hydroxycarbamazepine + D-glucuronate | cytosol | - | 1005441.3.2305_56.peg or 1005441.3.2306_56.peg | -
2-Hydroxymetronidazole Glucuronide beta-glucuronidase | 2-Hydroxymetronidazole Glucuronide + H2O → 2-Hydroxymetronidazole + D-glucuronate | cytosol | - | 1005441.3.2305_56.peg or 1005441.3.2306_56.peg | -
3-hydroxy S-ibuprofen beta-glucuronidase | 3-hydroxy S-ibuprofen-glucuronide + H2O → 3-hydroxy S-ibuprofen + D-glucuronate + H+ | cytosol | - | 1005441.3.2305_56.peg or 1005441.3.2306_56.peg | -
3-Hydroxy Carbamazepine Glucuronide beta-glucuronidase | 3-Hydroxy Carbamazepine Glucuronide + H2O → 3-Hydroxycarbamazepine + D-glucuronate | cytosol | - | 1005441.3.2305_56.peg or 1005441.3.2306_56.peg | -
3-Hydroxydesloratadine Glucuronide beta-glucuronidase | 3-Hydroxydesloratadine Glucuronide + H2O → 3-Hydroxydesloratadine + D-glucuronate | cytosol | - | 1005441.3.2305_56.peg or 1005441.3.2306_56.peg | -
3-Hydroxy N-Desethylamiodarone Glucuronide (3-Hydroxy_MDEA_Glc) (M15) beta-glucuronidase | 3-Hydroxy N-Desethylamiodarone Glucuronide (3-Hydroxy_MDEA_Glc) (M15) + H2O → 3-Hydroxy N-Desethylamiodarone (3-Hydroxy_MDEA) (M8) + D-glucuronate | cytosol | - | 1005441.3.2305_56.peg or 1005441.3.2306_56.peg | -
3-Hydroxymorphinan O-Glucuronide beta-glucuronidase | 3-Hydroxymorphinan O-Glucuronide + H2O → 3-Hydroxymorphinan + D-glucuronate | cytosol | - | 1005441.3.2305_56.peg or 1005441.3.2306_56.peg | -
4-Dehydroxytempol 1-O-Glucuronide beta-glucuronidase | 4-Dehydroxytempol 1-O-Glucuronide + H2O → 4-Dehydroxytempol + D-glucuronate + H+ | cytosol | - | 1005441.3.2305_56.peg or 1005441.3.2306_56.peg | -
4-OH-midazolam-glucuronide beta-glucuronidase | 4-OH-midazolam-glucuronide + H2O → 4-OH-midazolam + D-glucuronate | cytosol | - | 1005441.3.2305_56.peg or 1005441.3.2306_56.peg | -
4-Hydroxydiclofenac Glucuronide beta-glucuronidase | 4-Hydroxydiclofenac Glucuronide + H2O → 4-Hydroxydiclofenac + D-glucuronate + H+ | cytosol | - | 1005441.3.2305_56.peg or 1005441.3.2306_56.peg | -
4-Hydroxybenzyl Ketoprofen Glucuronide beta-glucuronidase | 4-Hydroxybenzyl Ketoprofen Glucuronide + H2O → 4-Hydroxybenzyl Ketoprofen + D-glucuronate + H+ | cytosol | - | 1005441.3.2305_56.peg or 1005441.3.2306_56.peg | -
4-Hydroxy Levamisole Glucuronide beta-glucuronidase | 4-Hydroxy Levamisole Glucuronide + H2O → 4-Hydroxy Levamisole (M1) + D-glucuronate | cytosol | - | 1005441.3.2305_56.peg or 1005441.3.2306_56.peg | -
4-Hydroxymethamphetamine Glucuronide beta-glucuronidase | 4-Hydroxymethamphetamine Glucuronide + H2O → 4-Hydroxymethamphetamine + D-glucuronate + H+ | cytosol | - | 1005441.3.2305_56.peg or 1005441.3.2306_56.peg | -
4-Hydroxypropranolol Glucuronide beta-glucuronidase | 4-Hydroxypropranolol Glucuronide + H2O → 4-Hydroxypropanolol + D-glucuronate | cytosol | - | 1005441.3.2305_56.peg or 1005441.3.2306_56.peg | -
4-Hydroxy Triazolam Glucuronide beta-glucuronidase | 4-Hydroxy Triazolam Glucuronide + H2O → 4-Hydroxytriazolam + D-glucuronate | cytosol | - | 1005441.3.2305_56.peg or 1005441.3.2306_56.peg | -
4-Hydroxyvoriconazole Glucuronide beta-glucuronidase | 4-Hydroxyvoriconazole Glucuronide + H2O → 4-Hydroxyvoriconazole + D-glucuronate + H+ | cytosol | - | 1005441.3.2305_56.peg or 1005441.3.2306_56.peg | -
5-hydroxy-fluvastatin-glucuronide beta-glucuronidase | 5-hydroxy-fluvastatin-glucuronide + H2O → 5-hydroxy-fluvastatin + D-glucuronate | cytosol | - | 1005441.3.2305_56.peg or 1005441.3.2306_56.peg | -
5-Hydroxy-Sulfapyridine-O-Glucuronide beta-glucuronidase | 5-Hydroxy-Sulfapyridine-O-Glucuronide + H2O → 5-Hydroxy-Sulfapyridine + D-glucuronate + H+ | cytosol | - | 1005441.3.2305_56.peg or 1005441.3.2306_56.peg | -
6-beta-OH-gliclazide-glucuronide beta-glucuronidase | 6-beta-OH-gliclazide-glucuronide + H2O → 6-beta-OH-gliclazide + D-glucuronate | cytosol | - | 1005441.3.2305_56.peg or 1005441.3.2306_56.peg | -
6-hydroxy-fluvastatin-glucuronide beta-glucuronidase | 6-hydroxy-fluvastatin-glucuronide + H2O → 6-hydroxy-fluvastatin + D-glucuronate | cytosol | - | 1005441.3.2305_56.peg or 1005441.3.2306_56.peg | -
7-beta-OH-gliclazide beta-glucuronidase | 7-beta-OH-gliclazide-glucuronide + H2O → 7-beta-OH-gliclazide + D-glucuronate | cytosol | - | 1005441.3.2305_56.peg or 1005441.3.2306_56.peg | -
7-hydroxy-Efavirenz Glucuronide beta-glucuronidase | 7-hydroxy-Efavirenz Glucuronide + H2O → 7-hydroxy-Efavirenz + D-glucuronate + H+ | cytosol | - | 1005441.3.2305_56.peg or 1005441.3.2306_56.peg | -
8 14-Dihydroxyefavirenz Glucuronide beta-glucuronidase | 8,14-Dihydroxyefavirenz Glucuronide + H2O → 8,14-Dihydroxyefavirenz + D-glucuronate + H+ | cytosol | - | 1005441.3.2305_56.peg or 1005441.3.2306_56.peg | -
8-hydroxy-Efavirenz Glucuronide beta-glucuronidase | 8-hydroxy-Efavirenz Glucuronide + H2O → 8-hydroxy-Efavirenz + D-glucuronate + H+ | cytosol | - | 1005441.3.2305_56.peg or 1005441.3.2306_56.peg | -
5-aminosalicylic acid acetylation | 5-Aminosalicylic Acid (Mesalamine) + Acetyl-CoA → N-Acetyl-5-Aminosalicylic Acid + CoA | cytosol | - | 1005441.3.2105_48.peg or 1005441.3.2106_48.peg | -
Acetaminophen glucuronide beta-glucuronidase | Acetaminophen glucuronide + H2O → acetaminophen/ paracetamol + D-glucuronate | cytosol | - | 1005441.3.2305_56.peg or 1005441.3.2306_56.peg | -
Acetaminophen Glucuronide beta-glucuronidase | Acetaminophen Glucuronide + H2O → acetaminophen/ paracetamol + D-glucuronate | cytosol | - | 1005441.3.2305_56.peg or 1005441.3.2306_56.peg | -
Acetyl 4-Aminobenzoylglycine Glucuronide beta-glucuronidase | Acetyl 4-Aminobenzoylglycine Glucuronide + H2O → Acetyl 4-Aminobenzoylglycine + D-glucuronate | cytosol | - | 1005441.3.2305_56.peg or 1005441.3.2306_56.peg | -
Glycerone Phosphate Phosphohydrolase (Fostamatinib), periplasmatic | O2 [periplasm] + R788 (Fostamatinib) [periplasm] → CO2 [periplasm] + H+ [cytosol] + phosphate [cytosol] + R406 [periplasm] | several | - | - | -
4-Hydroxyalprazolam Glucuronide beta-glucuronidase | 4-Hydroxyalprazolam Glucuronide + H2O → 4-Hydroxyalprazolam + D-glucuronate | cytosol | - | 1005441.3.2305_56.peg or 1005441.3.2306_56.peg | -
Alpha-Hydroxyalprazolam Glucuronide beta-glucuronidase | Alpha-Hydroxyalprazolam Glucuronide + H2O → Alpha-Hydroxyalprazolam + D-glucuronate | cytosol | - | 1005441.3.2305_56.peg or 1005441.3.2306_56.peg | -
Desmethylalfentanil Glucuronide (AM14 Glucuronide) beta-glucuronidase | Desmethylalfentanil Glucuronide (AM14 Glucuronide) + H2O → Desmethylalfentanil (AM14) + D-glucuronate + H+ | cytosol | - | 1005441.3.2305_56.peg or 1005441.3.2306_56.peg | -
AM1c-glucuronide (cyclosporine) beta-glucuronidase | AM1c-glucuronide (cyclosporine) + H2O → AM1c (cyclosporine) + D-glucuronate | cytosol | - | 1005441.3.2305_56.peg or 1005441.3.2306_56.peg | -
N-(4-Hydroxyphenyl)Propanamide Glucuronide (AM5 Glucuronide) beta-glucuronidase | N-(4-Hydroxyphenyl)Propanamide Glucuronide (AM5 Glucuronide) + H2O → N-(4-Hydroxyphenyl)Propanamide (AM5) + D-glucuronate + H+ | cytosol | - | 1005441.3.2305_56.peg or 1005441.3.2306_56.peg | -
Desmethylnoralfentanil Glucuronide (AM6 Glucuronide) beta-glucuronidase | Desmethylnoralfentanil Glucuronide (AM6 Glucuronide) + H2O → Desmethylnoralfentanil (AM6) + D-glucuronate + H+ | cytosol | - | 1005441.3.2305_56.peg or 1005441.3.2306_56.peg | -
Carboxylamiodarone Glucuronide (M19) beta-glucuronidase | Carboxylamiodarone Glucuronide (M19) + H2O → Carboxylamiodarone (M12) + D-glucuronate + H+ | cytosol | - | 1005441.3.2305_56.peg or 1005441.3.2306_56.peg | -
Amiodarone Glucuronide (M16) beta-glucuronidase | Amiodarone Glucuronide (M16) + H2O → Amiodarone + D-glucuronate + H+ | cytosol | - | 1005441.3.2305_56.peg or 1005441.3.2306_56.peg | -
Amantadine M6 Glucuronide beta-glucuronidase | Amantadine M6 Glucuronide + H2O → Oxidation Product Of M3 M6 + D-glucuronate | cytosol | - | 1005441.3.2305_56.peg or 1005441.3.2306_56.peg | -
4-Aminobenzoylglycine Glucuronide beta-glucuronidase | 4-Aminobenzoylglycine Glucuronide + H2O → 4-Aminobenzoylglycine + D-glucuronate | cytosol | - | 1005441.3.2305_56.peg or 1005441.3.2306_56.peg | -
atorvastatin-acyl-glucuronide / G2 beta-glucuronidase | atorvastatin-acyl-glucuronide / G2 → atorvastatin-lactone + D-glucuronate | cytosol | - | 1005441.3.2305_56.peg or 1005441.3.2306_56.peg | -
atorvastatin-ether-glucuronide -G1 beta-glucuronidase | atorvastatin-ether-glucuronide -G1 + 2 H2O → atorvastatin-acid + 2 D-glucuronate | cytosol | - | 1005441.3.2305_56.peg or 1005441.3.2306_56.peg | -
atorvastatin-lactone-ether-glucuronide / G3 beta-glucuronidase | atorvastatin-lactone-ether-glucuronide / G3 + H2O → atorvastatin-lactone + D-glucuronate | cytosol | - | 1005441.3.2305_56.peg or 1005441.3.2306_56.peg | -
Bis-(P-Hydroxy-Phenyl)-Pyridyl-2-Methane Glucuronide beta-glucuronidase | Bis-(P-Hydroxy-Phenyl)-Pyridyl-2-Methane Glucuronide + H2O → (Bis-(P-Hydroxyphenyl)-Pyridyl-2-Methane + D-glucuronate + H+ | cytosol | - | 1005441.3.2305_56.peg or 1005441.3.2306_56.peg | -
BILR M10 beta-glucuronidase | BILR M10 + H2O → BILR 355 + D-glucuronate + H+ | cytosol | - | 1005441.3.2305_56.peg or 1005441.3.2306_56.peg | -
BILR M12 beta-glucuronidase | BILR M12 + H2O → BILR M7 + D-glucuronate + H+ | cytosol | - | 1005441.3.2305_56.peg or 1005441.3.2306_56.peg | -
BILR M15 beta-glucuronidase | BILR M15 + H2O → BILR M14 + D-glucuronate + H+ | cytosol | - | 1005441.3.2305_56.peg or 1005441.3.2306_56.peg | -
BILR M16 beta-glucuronidase | BILR M16 + H2O → BILR 355 + D-glucuronate + H+ | cytosol | - | 1005441.3.2305_56.peg or 1005441.3.2306_56.peg | -
Bosentan Glucuronide beta-glucuronidase | Bosentan Glucuronide + H2O → Bosentan + D-glucuronate + H+ | cytosol | - | 1005441.3.2305_56.peg or 1005441.3.2306_56.peg | -
Benzoic Acid Glucuronide beta-glucuronidase | Benzoic Acid Glucuronide + H2O → benzoate + D-glucuronate + H+ | cytosol | - | 1005441.3.2305_56.peg or 1005441.3.2306_56.peg | -
Chloramphenicol Microbiota nitroreduction, periplasmatic | Chloramphenicol [periplasm] + H+ [cytosol] + NADPH [cytosol] ⇌ H2O [cytosol] + NADP+ [cytosol] + Nitrosochloramphenicol [periplasm] | several | - | - | -
S-carboxy ibuprofen beta-glucuronidase | S-carboxy ibuprofen glucuronide + H2O → S-carboxy ibuprofen + D-glucuronate + H+ | cytosol | - | 1005441.3.2305_56.peg or 1005441.3.2306_56.peg | -
Carbamazepine Glucuronide beta-glucuronidase | Carbamazepine Glucuronide + H2O → Carbamazepine + D-glucuronate | cytosol | - | 1005441.3.2305_56.peg or 1005441.3.2306_56.peg | -
Cytochrome Cbb3 oxidase (Ubiquinol), periplasmatic | 4 H+ [cytosol] + 0.5 O2 [cytosol] + Ubiquinol-8 [cytosol] → H2O [cytosol] + 4 H+ [periplasm] + Ubiquinone-8 [cytosol] | several | - | - | -
CD6168 Glucuronide beta-glucuronidase | CD6168 Glucuronide + H2O → CD6168 + D-glucuronate + 2 H+ | cytosol | - | 1005441.3.2305_56.peg or 1005441.3.2306_56.peg | -
Chloramphenicol 3-Glucuronide beta-glucuronidase | Chloramphenicol 3-Glucuronide + H2O → Chloramphenicol + D-glucuronate | cytosol | - | 1005441.3.2305_56.peg or 1005441.3.2306_56.peg | -
Carboxycelecoxib Glucuronide beta-glucuronidase | Carboxycelecoxib Glucuronide + H2O → Carboxycelecoxib + D-glucuronate + H+ | cytosol | - | 1005441.3.2305_56.peg or 1005441.3.2306_56.peg | -
Celecoxib Glucuronide beta-glucuronidase | Celecoxib Glucuronide + H2O → Celecoxib + D-glucuronate | cytosol | - | 1005441.3.2305_56.peg or 1005441.3.2306_56.peg | -
Clopidogrel Acyl-Beta-D-Glucuronide beta-glucuronidase | Clopidogrel Acyl-Beta-D-Glucuronide + H2O → Clopidogrel Carboxylic Acid + D-glucuronate | cytosol | - | 1005441.3.2305_56.peg or 1005441.3.2306_56.peg | -
cerivastatin-M1-glucuronide beta-glucuronidase | cerivastatin-M1-glucuronide + H2O → cerivastatin-M1 + D-glucuronate | cytosol | - | 1005441.3.2305_56.peg or 1005441.3.2306_56.peg | -
cerivastatin-M23-glucuronide beta-glucuronidase | cerivastatin-M23-glucuronide + H2O → cerivastatin-M23 + D-glucuronate | cytosol | - | 1005441.3.2305_56.peg or 1005441.3.2306_56.peg | -
Clonazepam Microbiota nitroreduction, periplasmatic | Clonazepam [periplasm] + 3 H+ [cytosol] + 3 NADPH [cytosol] ⇌ 7-Aminoclonazepam [periplasm] + 2 H2O [cytosol] + 3 NADP+ [cytosol] | several | - | - | -
Deaminated Amiodarone Glucuronide (M14) beta-glucuronidase | Deaminated Amiodarone Glucuronide (M14) + H2O → Deaminated Amiodarone (M5) + D-glucuronate | cytosol | - | 1005441.3.2305_56.peg or 1005441.3.2306_56.peg | -
Diclofenac Acyl Glucuronide beta-glucuronidase | Diclofenac Acyl Glucuronide + H2O → Diclofenac + D-glucuronate + H+ | cytosol | - | 1005441.3.2305_56.peg or 1005441.3.2306_56.peg | -
Di-N-Desethylamiodarone Glucuronide Conjugate (DDEA_Glc) beta-glucuronidase | Di-N-Desethylamiodarone Glucuronide Conjugate (DDEA_Glc) + H2O → Di-N-Desethylamiodarone (DDEA) + D-glucuronate | cytosol | - | 1005441.3.2305_56.peg or 1005441.3.2306_56.peg | -
Desmethylastemozole Glucuronide beta-glucuronidase | Desmethylastemozole Glucuronide + H2O → Desmethylastemizole + D-glucuronate | cytosol | - | 1005441.3.2305_56.peg or 1005441.3.2306_56.peg | -
Digoxin 16-Glucuronide beta-glucuronidase | Digoxin 16-Glucuronide + H2O → Digoxin + D-glucuronate + H+ | cytosol | - | 1005441.3.2305_56.peg or 1005441.3.2306_56.peg | -
Deleobuvir Glucuronide beta-glucuronidase | Deleobuvir Glucuronide + H2O → Deleobuvir + D-glucuronate + 2 H+ | cytosol | - | 1005441.3.2305_56.peg or 1005441.3.2306_56.peg | -
Donepezil Metabolite M11 beta-glucuronidase | Donepezil Metabolite M11 + H2O → 6-O-Desmethyldonepezil + D-glucuronate | cytosol | - | 1005441.3.2305_56.peg or 1005441.3.2306_56.peg | -
Donepezil Metabolite M12 beta-glucuronidase | Donepezil Metabolite M12 + H2O → 5-O-Desmethyl Donepezil + D-glucuronate | cytosol | - | 1005441.3.2305_56.peg or 1005441.3.2306_56.peg | -
Donepezil Metabolite M13 beta-glucuronidase | Donepezil Metabolite M13 + H2O → Donepezil Metabolite M9 + D-glucuronate | cytosol | - | 1005441.3.2305_56.peg or 1005441.3.2306_56.peg | -
Donepezil Metabolite M14 beta-glucuronidase | Donepezil Metabolite M14 + H2O → Donepezil Metabolite M9 + D-glucuronate | cytosol | - | 1005441.3.2305_56.peg or 1005441.3.2306_56.peg | -
Etravarine Dihydroxylated Glucuronide beta-glucuronidase | Etravarine Dihydroxylated Glucuronide + H2O → Etravarine Dihydroxylated (M4, M5, M6) + D-glucuronate + H+ | cytosol | - | 1005441.3.2305_56.peg or 1005441.3.2306_56.peg | -
Dihydroxyvoriconazole Glucuronide beta-glucuronidase | Dihydroxyvoriconazole Glucuronide + H2O → Dihydroxyvoriconazole + D-glucuronate + H+ | cytosol | - | 1005441.3.2305_56.peg or 1005441.3.2306_56.peg | -
Dextrorphan O-Glucuronide beta-glucuronidase | Dextrorphan O-Glucuronide + H2O → Dextrorphan + D-glucuronate + H+ | cytosol | - | 1005441.3.2305_56.peg or 1005441.3.2306_56.peg | -
Efavirenz Glucuronide beta-glucuronidase | Efavirenz Glucuronide + H2O → Efavirenz + D-glucuronate + H+ | cytosol | - | 1005441.3.2305_56.peg or 1005441.3.2306_56.peg | -
Eltrombopag Glucuronide (M2) beta-glucuronidase | Eltrombopag Glucuronide (M2) + H2O → Eltrombopag + D-glucuronate + H+ | cytosol | - | 1005441.3.2305_56.peg or 1005441.3.2306_56.peg | -
Eltrombopag M4 (Glucuronide Conjugate) beta-glucuronidase | Eltrombopag M4 (Glucuronide Conjugate) + H2O → D-glucuronate + H+ + Sb_Y (Intermediate Of M4) | cytosol | - | 1005441.3.2305_56.peg or 1005441.3.2306_56.peg | -
Estradiol-17-glucuronide beta-glucuronidase | 17beta-estradiol 3-glucosiduronic acid + H2O → Estradiol c + D-glucuronate + H+ | cytosol | - | 1005441.3.2305_56.peg or 1005441.3.2306_56.peg | -
Estriol-16-glucuronide beta-glucuronidase | 16-Glucuronide-estriol + H2O → Estriol c + D-glucuronate + H+ | cytosol | - | 1005441.3.2305_56.peg or 1005441.3.2306_56.peg | -
Estrone-3-glucuronide beta-glucuronidase | estrone 3-glucosiduronic acid + H2O → Estrone cytosol + D-glucuronate + H+ | cytosol | - | 1005441.3.2305_56.peg or 1005441.3.2306_56.peg | -
Ezetimibe Glucuronide beta-glucuronidase | Ezetimibe Glucuronide + H2O → Ezetimibe + D-glucuronate | cytosol | - | 1005441.3.2305_56.peg or 1005441.3.2306_56.peg | -
Cytosine Deaminase (5-Fluorocytosine) | 5-Fluorocytosine + H2O + H+ → 5-Fluorouracil + Ammonium | cytosol | - | 1005441.3.521.peg | -
Cytosine Deaminase (5-Fluorocytosine), periplasmatic | 5-Fluorocytosine + H2O + H+ → 5-Fluorouracil + Ammonium | periplasm | - | - | -
fluvstatin-glucuronide beta-glucuronidase | fluvstatin-glucuronide + H2O → fluvastatin + D-glucuronate | cytosol | - | 1005441.3.2305_56.peg or 1005441.3.2306_56.peg | -
des-isopropyl-dihydro-fluvastatin-tetranor-glucuronide beta-glucuronidase | des-isopropyl-dihydro-fluvastatin-tetranor-glucuronide + H2O → des-isopropyl-dihydro-fluvastatin-tetranor + D-glucuronate | cytosol | - | 1005441.3.2305_56.peg or 1005441.3.2306_56.peg | -
Galantamine Glucuronide beta-glucuronidase | Galantamine Glucuronide + H2O → D-glucuronate + Galantamine | cytosol | - | 1005441.3.2305_56.peg or 1005441.3.2306_56.peg | -
Gemfibrozil 1-O-Beta-Glucuronide beta-glucuronidase | Gemfibrozil 1-O-Beta-Glucuronide + H2O → D-glucuronate + Gemfibrozil + H+ | cytosol | - | 1005441.3.2305_56.peg or 1005441.3.2306_56.peg | -
M3 Glucuronide beta-glucuronidase | M3 Glucuronide + H2O → D-glucuronate + Gemfibrozil M3 (Benzoic Acid Metabolite) + H+ | cytosol | - | 1005441.3.2305_56.peg or 1005441.3.2306_56.peg | -
M2 Glucuronide beta-glucuronidase | M2 Glucuronide + H2O → D-glucuronate + Gemfibrozil M2 (Benzyl Alcohol Metabolite) + H+ | cytosol | - | 1005441.3.2305_56.peg or 1005441.3.2306_56.peg | -
M1 Glucuronide beta-glucuronidase | M1 Glucuronide + H2O → D-glucuronate + Gemfibrozil M1 (4-Ring Hydroxylated Metabolite) + H+ | cytosol | - | 1005441.3.2305_56.peg or 1005441.3.2306_56.peg | -
glucuronide-thiomethyl-acetaminophen conjugate beta-glucuronidase | glucuronide-thiomethyl-acetaminophen conjugate + H2O → D-glucuronate + thiomethyl-conjugate-acetaminophen | cytosol | - | 1005441.3.2305_56.peg or 1005441.3.2306_56.peg | -
H+/K+ Gastric/Non-Gastric P-ATPase And ABC ATPase, periplasmatic | ATP [cytosol] + H2O [cytosol] + potassium [periplasm] → ADP [cytosol] + H+ [periplasm] + potassium [cytosol] + phosphate [cytosol] | several | 3.6.3.10, 3.6.3.12 | - | -
Hesperetin 3 7-Diglucuronide beta-glucuronidase | H2O + Hesperetin 3,7-Diglucuronide → D-glucuronate + Hesperetin 7-O-Glucuronide (Aglycone Of Hesperidin) | cytosol | - | 1005441.3.2305_56.peg or 1005441.3.2306_56.peg | -
Hesperetin 7-O-Glucuronide (Aglycone Of Hesperidin) beta-glucuronidase | H2O + Hesperetin 7-O-Glucuronide (Aglycone Of Hesperidin) → D-glucuronate + Hesperetin | cytosol | - | 1005441.3.2305_56.peg or 1005441.3.2306_56.peg | -
Hesperetin 3 7-Diglucuronide beta-glucuronidase | H2O + Hesperetin 3,7-Diglucuronide → D-glucuronate + Hesperetin 3-O-Glucuronide (Aglycone Of Hesperidin) | cytosol | - | 1005441.3.2305_56.peg or 1005441.3.2306_56.peg | -
Hesperetin 3-O-Glucuronide (Aglycone Of Hesperidin) beta-glucuronidase | H2O + Hesperetin 3-O-Glucuronide (Aglycone Of Hesperidin) → D-glucuronate + Hesperetin | cytosol | - | 1005441.3.2305_56.peg or 1005441.3.2306_56.peg | -
Hesperetin 3-O-Glucuronide 7-Sulfate beta-glucuronidase | H2O + Hesperetin 3-O-Glucuronide 7-Sulfate → D-glucuronate + H+ + Hesperetin 7-O-Sulfate | cytosol | - | 1005441.3.2305_56.peg or 1005441.3.2306_56.peg | -
Hesperetin 7-O-Glucuronide 3-Sulfate beta-glucuronidase | H2O + Hesperetin 7-O-Glucuronide 3-Sulfate → D-glucuronate + H+ + Hesperetin 3-O-Sulfate | cytosol | - | 1005441.3.2305_56.peg or 1005441.3.2306_56.peg | -
ibuprofen acyl glucuronide beta-glucuronidase | H2O + ibuprofen acyl glucuronide → D-glucuronate + H+ + ibuprofen-S | cytosol | - | 1005441.3.2305_56.peg or 1005441.3.2306_56.peg | -
Indomethacin Glucuronide beta-glucuronidase | H2O + Indomethacin Glucuronide → D-glucuronate + H+ + Indomethacin | cytosol | - | 1005441.3.2305_56.peg or 1005441.3.2306_56.peg | -
Indanyl Glucuronide M1 beta-glucuronidase | H2O + Indanyl Glucuronide M1 → D-glucuronate + H+ + Indinavir | cytosol | - | 1005441.3.2305_56.peg or 1005441.3.2306_56.peg | -
5-aminosalicylic acid acetylation | Acetyl-CoA + Isoniazid ⇌ N-Acetylisoniazid + CoA | cytosol | - | 1005441.3.2105_48.peg or 1005441.3.2106_48.peg | -
Isosorbide 5-Mononitrate 2-Beta-D-Glucuronide beta-glucuronidase | H2O + Isosorbide 5-Mononitrate 2-Beta-D-Glucuronide → D-glucuronate + Isosorbide 5-Mononitrate | cytosol | - | 1005441.3.2305_56.peg or 1005441.3.2306_56.peg | -
Ketoprofen Glucuronide beta-glucuronidase | H2O + Ketoprofen Glucuronide → D-glucuronate + H+ + Ketoprofen (2-(3-Benzoylphenyl)Propionic Acid) | cytosol | - | 1005441.3.2305_56.peg or 1005441.3.2306_56.peg | -
Losartan-N1-glucuronide beta-glucuronidase | H2O + Losartan-N1-glucuronide → D-glucuronate + H+ + Losartan | cytosol | - | 1005441.3.2305_56.peg or 1005441.3.2306_56.peg | -
Losartan-M4 (glucuronide derivative) beta-glucuronidase | H2O + Losartan-M4 (glucuronide derivative) → D-glucuronate + H+ + Losartan-E3174/ losartan-M6 | cytosol | - | 1005441.3.2305_56.peg or 1005441.3.2306_56.peg | -
Losartan-N2-glucuronide / Losartan-M7 beta-glucuronidase | H2O + Losartan-N2-glucuronide / Losartan-M7 → D-glucuronate + H+ + Losartan | cytosol | - | 1005441.3.2305_56.peg or 1005441.3.2306_56.peg | -
Midazolam-glucuronide beta-glucuronidase | H2O + Midazolam-Glucuronide → D-glucuronate + H+ + Midazolam | cytosol | - | 1005441.3.2305_56.peg or 1005441.3.2306_56.peg | -
Midazolam Glucuronide beta-glucuronidase | H2O + Midazolam Glucuronide → D-glucuronate + Midazolam | cytosol | - | 1005441.3.2305_56.peg or 1005441.3.2306_56.peg | -
Misonidazole Glucuronide beta-glucuronidase | H2O + Misonidazole Glucuronide → D-glucuronate + Misonidazole | cytosol | - | 1005441.3.2305_56.peg or 1005441.3.2306_56.peg | -
Morphine 3-Glucuronide beta-glucuronidase | H2O + Morphine 3-Glucuronide → D-glucuronate + H+ + Morphine | cytosol | - | 1005441.3.2305_56.peg or 1005441.3.2306_56.peg | -
Morphine 6-Glucuronide beta-glucuronidase | H2O + Morphine 6-Glucuronide → D-glucuronate + H+ + Morphine | cytosol | - | 1005441.3.2305_56.peg or 1005441.3.2306_56.peg | -
Metronidazole Beta-D-Glucuronide beta-glucuronidase | H2O + Metronidazole Beta-D-Glucuronide → D-glucuronate + Metronidazole | cytosol | - | 1005441.3.2305_56.peg or 1005441.3.2306_56.peg | -
Nisoldipine (M5) Glucuronide beta-glucuronidase | H2O + Nisoldipine (M5) Glucuronide → D-glucuronate + H+ + Nisoldipine (M5) | cytosol | - | 1005441.3.2305_56.peg or 1005441.3.2306_56.peg | -
Norverapamil Glucuronide beta-glucuronidase | H2O + H+ + Norverapamil Glucuronide → D-glucuronate + Norverapamil | cytosol | - | 1005441.3.2305_56.peg or 1005441.3.2306_56.peg | -
beta-glucuronidase reaction product export Norverapamil, periplasmatic | Norverapamil [cytosol] → Norverapamil [periplasm] | several | - | - | -
Nitrazepam Microbiota nitroreduction, periplasmatic | 3 H+ [periplasm] + 3 NADPH [cytosol] + Nitrazepam, Benzalin, Neozepam [periplasm] ⇌ 7-Amino Nitrozepam [periplasm] + 2 H2O [periplasm] + 3 NADP+ [cytosol] | several | - | - | -
N-Hydroxylated Phenacetin Glucuronide beta-glucuronidase | N-Hydroxylated Phenacetin Glucuronide + H2O → N-Hydroxylated Phenacetin + D-glucuronate | cytosol | - | 1005441.3.2305_56.peg or 1005441.3.2306_56.peg | -
O-Desmethylepigalantamine Glucuronide beta-glucuronidase | H2O + O-Desmethylepigalantamine Glucuronide → D-glucuronate + O-Desmethylepigalantamine | cytosol | - | 1005441.3.2305_56.peg or 1005441.3.2306_56.peg | -
O-Desmethylgalantamine Glucuronide beta-glucuronidase | H2O + O-Desmethylgalantamine Glucuronide → D-glucuronate + O-Desmethylgalantamine | cytosol | - | 1005441.3.2305_56.peg or 1005441.3.2306_56.peg | -
Etravarine Monohydroxylated Glucuronide (M7) beta-glucuronidase | H2O + Etravarine Monohydroxylated Glucuronide (M7) → D-glucuronate + H+ + Etravarine Monohydroxylated (M1, M2, M3) | cytosol | - | 1005441.3.2305_56.peg or 1005441.3.2306_56.peg | -
Phenobarbital O-Glucuronide beta-glucuronidase | H2O + Phenobarbital O-Glucuronide → D-glucuronate + P-Hydroxyphenobarbital | cytosol | - | 1005441.3.2305_56.peg or 1005441.3.2306_56.peg | -
3-(3-Hydroxyphenyl)Propionate Glucuronide beta-glucuronidase | H2O + 3-(3-Hydroxyphenyl)Propionate Glucuronide → D-glucuronate + p-hydroxyphenylpropionic acid | cytosol | - | 1005441.3.2305_56.peg or 1005441.3.2306_56.peg | -
Phenacetin Glucuronide beta-glucuronidase | H2O + Phenacetin Glucuronide → N-Hydroxylated Phenacetin + D-glucuronate | cytosol | - | 1005441.3.2305_56.peg or 1005441.3.2306_56.peg | -
Probenecid Acyl Beta-D-Glucuronide beta-glucuronidase | H2O + Probenecid Acyl Beta-D-Glucuronide → D-glucuronate + H+ + Probenecid | cytosol | - | 1005441.3.2305_56.peg or 1005441.3.2306_56.peg | -
Prontosil Glucuronide beta-glucuronidase | H2O + Prontosil Glucuronide → D-glucuronate + Prontosil | cytosol | - | 1005441.3.2305_56.peg or 1005441.3.2306_56.peg | -
Propranolol Glucuronide beta-glucuronidase | H2O + Propranolol Glucuronide → D-glucuronate + Propranolol | cytosol | - | 1005441.3.2305_56.peg or 1005441.3.2306_56.peg | -
Paroxetine Mii Glucuronide beta-glucuronidase | H2O + Paroxetine Mii Glucuronide → D-glucuronate + H+ + Paroxetine Mii | cytosol | - | 1005441.3.2305_56.peg or 1005441.3.2306_56.peg | -
Paroxetine Mi Glucuronide beta-glucuronidase | H2O + Paroxetine Mi Glucuronide → D-glucuronate + H+ + Paroxetine Mi | cytosol | - | 1005441.3.2305_56.peg or 1005441.3.2306_56.peg | -
pitavastatin-glucuronide beta-glucuronidase | 2 H2O + pitavastatin-glucuronide → 2 D-glucuronate + 2 H+ + pitavastatin | cytosol | - | 1005441.3.2305_56.peg or 1005441.3.2306_56.peg | -
pravastatin glucuronide beta-glucuronidase | H2O + pravastatin glucuronide → D-glucuronate + pravastatin | cytosol | - | 1005441.3.2305_56.peg or 1005441.3.2306_56.peg | -
Lactam N-Glucuronide Of R406 beta-glucuronidase | H2O + Lactam N-Glucuronide Of R406 → D-glucuronate + H+ + R406 | cytosol | - | 1005441.3.2305_56.peg or 1005441.3.2306_56.peg | -
Glucuronide R529 beta-glucuronidase | H2O + Glucuronide R529 → D-glucuronate + H+ + R529 | cytosol | - | 1005441.3.2305_56.peg or 1005441.3.2306_56.peg | -
Regorafenib-glucuronide beta-glucuronidase | H2O + regorafenib-N-ß-glucuronide → D-glucuronate + H+ + Regorafenib | cytosol | - | 1005441.3.2305_56.peg or 1005441.3.2306_56.peg | -
Repaglinide Acyl-Beta-D-Glucuronide beta-glucuronidase | H2O + Repaglinide Acyl-Beta-D-Glucuronide → D-glucuronate + H+ + Repaglinide | cytosol | - | 1005441.3.2305_56.peg or 1005441.3.2306_56.peg | -
SKF 104557 Carbamyl Glucuronide beta-glucuronidase | H2O + SKF 104557 Carbamyl Glucuronide → CO2 + D-glucuronate + H+ + SKF 104557 (N-Despropyl Ropinirole) | cytosol | - | 1005441.3.2305_56.peg or 1005441.3.2306_56.peg | -
SKF 96990 Glucuronide beta-glucuronidase | H2O + SKF 96990 Glucuronide → D-glucuronate + SKF 96990 | cytosol | - | 1005441.3.2305_56.peg or 1005441.3.2306_56.peg | -
SKF 89124 Glucuronide beta-glucuronidase | H2O + SKF 89124 Glucuronide → D-glucuronate + Hydroxy Ropinirole | cytosol | - | 1005441.3.2305_56.peg or 1005441.3.2306_56.peg | -
rosuvastatin-glucuronide beta-glucuronidase | 2 H2O + rosuvastatin-glucuronide → 2 D-glucuronate + 2 H+ + rosuvastatin | cytosol | - | 1005441.3.2305_56.peg or 1005441.3.2306_56.peg | -
R-6-Hydroxywarfarin Glucuronate beta-glucuronidase | R-6-Hydroxywarfarin Glucuronate + H2O → R-6-Hydroxywarfarin + D-glucuronate + 2 H+ | cytosol | - | 1005441.3.2305_56.peg or 1005441.3.2306_56.peg | -
R-7-Hydroxy Warfarin Glucuronate beta-glucuronidase | R-7-Hydroxy Warfarin Glucuronate + H2O → R-7-Hydroxywarfarin + D-glucuronate + 2 H+ | cytosol | - | 1005441.3.2305_56.peg or 1005441.3.2306_56.peg | -
R-8-Hydroxywarfarin Glucuronate beta-glucuronidase | R-8-Hydroxywarfarin Glucuronate + H2O → R-8-Hydroxywarfarin + D-glucuronate + 2 H+ | cytosol | - | 1005441.3.2305_56.peg or 1005441.3.2306_56.peg | -
SCH 488128 beta-glucuronidase | H2O + SCH 488128 → Ezetimibe + D-glucuronate | cytosol | - | 1005441.3.2305_56.peg or 1005441.3.2306_56.peg | -
SCH 57871 Glucuronide beta-glucuronidase | H2O + SCH 57871 Glucuronide → D-glucuronate + SCH 57871 | cytosol | - | 1005441.3.2305_56.peg or 1005441.3.2306_56.peg | -
Selenate reductase (2-demethylmenaquinone), periplasmatic | 2-Demethylmenaquinol 8 [cytosol] + selenate [periplasm] → 2-Demethylmenaquinone 8 [cytosol] + H2O [periplasm] + selenite [periplasm] | several | - | - | -
Selenate reductase (Menaquinol), periplasmatic | Menaquinol 8 [cytosol] + selenate [periplasm] → H2O [periplasm] + Menaquinone 8 [cytosol] + selenite [periplasm] | several | - | - | -
Nw 1689 Acyl Glucuronide beta-glucuronidase | H2O + Nw 1689 Acyl Glucuronide → D-glucuronate + H+ + Nw 1689 (N-Dealkylated Safinamide) | cytosol | - | 1005441.3.2305_56.peg or 1005441.3.2306_56.peg | -
Sulfathiazole Glucuronide beta-glucuronidase | H2O + Sulfathiazole Glucuronide → D-glucuronate + Sulfathiazole | cytosol | - | 1005441.3.2305_56.peg or 1005441.3.2306_56.peg | -
simvastatin-acyl-glucuronide beta-glucuronidase | H2O + simvastatin-acyl-glucuronide → D-glucuronate + H+ + simvastatin dihydroxy acid form | cytosol | - | 1005441.3.2305_56.peg or 1005441.3.2306_56.peg | -
2-Sulfamoylacetylphenol Glucuronide beta-glucuronidase | H2O + 2-Sulfamoylacetylphenol Glucuronide → D-glucuronate + H+ + 2-Sulfamoylacetylphenol | cytosol | - | 1005441.3.2305_56.peg or 1005441.3.2306_56.peg | -
SN38 glucuronide beta-glucuronidase | H2O + SN38 glucuronide → D-glucuronate + H+ + SN-38 | cytosol | - | 1005441.3.2305_56.peg or 1005441.3.2306_56.peg | -
Sulfinpyrazone Glucuronide beta-glucuronidase | H2O + Sulfinpyrazone Glucuronide → D-glucuronate + Sulfinpyrazone | cytosol | - | 1005441.3.2305_56.peg or 1005441.3.2306_56.peg | -
Sulfinpyrazone Sulfone Glucuronide beta-glucuronidase | H2O + Sulfinpyrazone Sulfone Glucuronide → D-glucuronate + Sulfinpyrazone Sulfone | cytosol | - | 1005441.3.2305_56.peg or 1005441.3.2306_56.peg | -
Sitagliptin M3 (Ether Glucuronide Conjugate Of A Hydroxylated Derivative) beta-glucuronidase | H2O + Sitagliptin M3 (Ether Glucuronide Conjugate Of A Hydroxylated Derivative) → D-glucuronate + Sitagliptin | cytosol | - | 1005441.3.2305_56.peg or 1005441.3.2306_56.peg | -
Sitagliptin M4 (N-Carbomyl Glucuronide Conjugate) beta-glucuronidase | H2O + H+ + Sitagliptin M4 (N-Carbomyl Glucuronide Conjugate) → CO2 + D-glucuronate + Sitagliptin | cytosol | - | 1005441.3.2305_56.peg or 1005441.3.2306_56.peg | -
S-4-Hydroxywarfarin Glucuronate beta-glucuronidase | S-4-Hydroxywarfarin Glucuronate + H2O → S-4-Hydroxywarfarin + D-glucuronate + 2 H+ | cytosol | - | 1005441.3.2305_56.peg or 1005441.3.2306_56.peg | -
S-6-Hydroxywarfarin Glucuronate beta-glucuronidase | S-6-Hydroxywarfarin Glucuronate + H2O → S-6-Hydroxywarfarin + D-glucuronate + 2 H+ | cytosol | - | 1005441.3.2305_56.peg or 1005441.3.2306_56.peg | -
N-(2-Methyl-3-Chlorophenyl)-Anthranilic Acid beta-glucuronidase | H2O + N-(2-Methyl-3-Chlorophenyl)-Anthranilic Acid → D-glucuronate + H+ + Tolfenamic Acid | cytosol | - | 1005441.3.2305_56.peg or 1005441.3.2306_56.peg | -
Troglitazone Glucuronide beta-glucuronidase | H2O + Troglitazone Glucuronide → D-glucuronate + Troglitazone | cytosol | - | 1005441.3.2305_56.peg or 1005441.3.2306_56.peg | -
NAD(P) transhydrogenase, periplasmatic | 2 H+ [periplasm] + NADH [cytosol] + NADP+ [cytosol] → 2 H+ [cytosol] + NAD+ [cytosol] + NADPH [cytosol] | several | 1.6.1.1 | - | -
N-(2-Hydroxymethyl-3-Chlorophenyl)-Anthranilic Acid beta-glucuronidase | H2O + N-(2-Hydroxymethyl-3-Chlorophenyl)-Anthranilic Acid → D-glucuronate + H+ + Tolfenamic Acid 2 | cytosol | - | 1005441.3.2305_56.peg or 1005441.3.2306_56.peg | -
N-(2-Hydroxymethyl-3-Chloro-4-Hydroxyphenyl)-Anthranilic Acid beta-glucuronidase | H2O + N-(2-Hydroxymethyl-3-Chloro-4-Hydroxyphenyl)-Anthranilic Acid → D-glucuronate + H+ + Tolfenamic Acid 2A | cytosol | - | 1005441.3.2305_56.peg or 1005441.3.2306_56.peg | -
N-(2-Formyl-3-Chlorophenyl) Anthranilic Acid beta-glucuronidase | H2O + N-(2-Formyl-3-Chlorophenyl) Anthranilic Acid → D-glucuronate + H+ + Tolfenamic Acid 3 | cytosol | - | 1005441.3.2305_56.peg or 1005441.3.2306_56.peg | -
Tolfenamic Acid M4A beta-glucuronidase | H2O + Tolfenamic Acid M4A → D-glucuronate + H+ + Tolfenamic Acid 1A | cytosol | - | 1005441.3.2305_56.peg or 1005441.3.2306_56.peg | -
N-(2-Methyl-3- Chloro-4-Hydroxyphenyl)-Anthranilic Acid beta-glucuronidase | H2O + N-(2-Methyl-3- Chloro-4-Hydroxyphenyl)-Anthranilic Acid → D-glucuronate + H+ + Tolfenamic Acid 1A | cytosol | - | 1005441.3.2305_56.peg or 1005441.3.2306_56.peg | -
Tolfenamic Acid M5A beta-glucuronidase | H2O + Tolfenamic Acid M5A → D-glucuronate + Tolfenamic Acid 1B | cytosol | - | 1005441.3.2305_56.peg or 1005441.3.2306_56.peg | -
Tolfenamic Acid M5B beta-glucuronidase | H2O + Tolfenamic Acid M5B → D-glucuronate + N-(2-Methyl-3-Chloro-5-Hydroxyphenyl)-Anthranilic Acid | cytosol | - | 1005441.3.2305_56.peg or 1005441.3.2306_56.peg | -
N-(2-Methyl-3-Chloro-5-Hydroxyphenyl)-Anthranilic Acid beta-glucuronidase | H2O + N-(2-Methyl-3-Chloro-5-Hydroxyphenyl)-Anthranilic Acid → D-glucuronate + H+ + Tolfenamic Acid 1B | cytosol | - | 1005441.3.2305_56.peg or 1005441.3.2306_56.peg | -
N-(2-Carboxy-3-Chlorophenyl)-Anthranilic Acid beta-glucuronidase | H2O + N-(2-Carboxy-3-Chlorophenyl)-Anthranilic Acid → D-glucuronate + H+ + Tolfenamic Acid 4 | cytosol | - | 1005441.3.2305_56.peg or 1005441.3.2306_56.peg | -
N-(2-Methyl-3-Chloro-4-Metoxyphenyl)-Anthranilic Acid beta-glucuronidase | H2O + N-(2-Methyl-3-Chloro-4-Metoxyphenyl)-Anthranilic Acid → D-glucuronate + H+ + Tolfenamic Acid 1X | cytosol | - | 1005441.3.2305_56.peg or 1005441.3.2306_56.peg | -
Telmisartan Glucuronide beta-glucuronidase | H2O + Telmisartan Glucuronide → D-glucuronate + H+ + Telmisartan | cytosol | - | 1005441.3.2305_56.peg or 1005441.3.2306_56.peg | -
Tolcapone N-Acetyl Amino Glucuronide beta-glucuronidase | H2O + Tolcapone N-Acetyl Amino Glucuronide → D-glucuronate + Tolcapone N-Acetyl Amino Metabolite | cytosol | - | 1005441.3.2305_56.peg or 1005441.3.2306_56.peg | -
Tolcapone Amine Glucuronide beta-glucuronidase | H2O + Tolcapone Amine Glucuronide → D-glucuronate + Tolcapone Amine Derivative | cytosol | - | 1005441.3.2305_56.peg or 1005441.3.2306_56.peg | -
Tolcapone 3-Beta-D-Glucuronide beta-glucuronidase | H2O + Tolcapone 3-Beta-D-Glucuronide → D-glucuronate + Tolcapone | cytosol | - | 1005441.3.2305_56.peg or 1005441.3.2306_56.peg | -
Tempol 1-O-Glucuronide And 4-O-Glucoside beta-glucuronidase | H2O + Tempol 1-O-Glucuronide And 4-O-Glucoside → D-glucuronate + H+ + Tempol 4-O-Glucoside | cytosol | - | 1005441.3.2305_56.peg or 1005441.3.2306_56.peg | -
Tempol 4-O-Glucuronide beta-glucuronidase | H2O + Tempol 4-O-Glucuronide → D-glucuronate + H+ + Tempol Hydroxylamine | cytosol | - | 1005441.3.2305_56.peg or 1005441.3.2306_56.peg | -
thiomethyl-sulphoxide-acetaminophen-glucuronide beta-glucuronidase | H2O + thiomethyl-sulphoxide-acetaminophen-glucuronide → D-glucuronate + thiomethyl-sulphoxide-conjugate-acetaminophen | cytosol | - | 1005441.3.2305_56.peg or 1005441.3.2306_56.peg | -
Eltrombopag M3 (Glucuronide Conjugate) beta-glucuronidase | 2 S-Adenosyl-L-homocysteine + Eltrombopag M3 (Glucuronide Conjugate) + 4 H+ + 2 NADH → 2 S-Adenosyl-L-methionine + D-glucuronate + 2 NAD+ + Sb-611855 (Intermediate Of M3) | cytosol | - | 1005441.3.2305_56.peg or 1005441.3.2306_56.peg | -
glucuronide-conjugate of 3-methoxy-acetaminophen beta-glucuronidase | S-Adenosyl-L-methionine + glucuronide-conjugate of 3-methoxy-acetaminophen + H2O → 3-methoxy-acetaminophen + S-Adenosyl-L-homocysteine + D-glucuronate + H+ | cytosol | - | 1005441.3.2305_56.peg or 1005441.3.2306_56.peg | -

Genes: 1005441.3.2305_56.peg, 1005441.3.2306_56.peg, 1005441.3.2105_48.peg, 1005441.3.2106_48.peg, 1005441.3.521.peg